One subsystem of m9-EX_sbt__D_e:10.0-EX_arg__L_e:10.0Context_Model (extrevaro/e-merlin), a genome-scale metabolic model of Escherichia coli str. K-12 substr. MG1655: 6 reactions and 9 genes.
The model file names no subsystems; reactions are grouped by the subsystem or pathway that their identifiers have in BiGG, VMH, KEGG or MetaCyc, so a group may be only a fragment of its pathway.

reaction | equation | compartment | EC | gene rule | PMID
Ribose-5-phosphate isomerase | Alpha-D-Ribose 5-phosphate <=> D-Ribulose 5-phosphate | cytosol | 5.3.1.6 | rpiA [b2914] or rpiB [b4090] | -
Ribulose 5-phosphate 3-epimerase | D-Ribulose 5-phosphate <=> D-Xylulose 5-phosphate | cytosol | 5.1.3.1 | rpe [b3386] or sgcE [b4301] | -
Transketolase | Alpha-D-Ribose 5-phosphate + D-Xylulose 5-phosphate <=> Glyceraldehyde 3-phosphate + Sedoheptulose 7-phosphate | cytosol | 2.2.1.1 | tktB [b2465] or tktA [b2935] | -
Transketolase | D-Erythrose 4-phosphate + D-Xylulose 5-phosphate <=> D-Fructose 6-phosphate + Glyceraldehyde 3-phosphate | cytosol | 2.2.1.1 | tktB [b2465] or tktA [b2935] | -
Transaldolase | Glyceraldehyde 3-phosphate + Sedoheptulose 7-phosphate <=> D-Fructose 6-phosphate + D-Erythrose 4-phosphate | cytosol | 2.2.1.2 | talB [b0008] or talA [b2464] | -
Phosphofructokinase (s7p) | ATP C10H12N5O13P3 + Sedoheptulose 7-phosphate => ADP C10H12N5O10P2 + H+ + Sedoheptulose 1,7-bisphosphate | cytosol | 2.7.1, 2.7.1.11 | pfkA [b3916] | -

Subsystem: Pentose phosphate pathway